Cardiolipin Biosynthesis CL(i-12:0/16:0/17:0/a-25:0) (SMP0314954)

Organism: Mus musculus
Category: Metabolite Pathway / Metabolic

Summary
Cardiolipin (CL) is an important component of the inner mitochondrial membrane where it constitutes about 20% of the total lipid composition. It is essential for the optimal function of numerous enzymes that are involved in mitochondrial energy metabolism (Wikipedia). Cardiolipin biosynthesis occurs mainly in the mitochondria, but there also exists an alternative synthesis route for CDP-diacylglycerol that takes place in the endoplasmic reticulum. This second route may supplement this pathway. All membrane-localized enzymes are coloured dark green in the image. First, dihydroxyacetone phosphate (or glycerone phosphate) from glycolysis is used by the cytosolic enzyme glycerol-3-phosphate dehydrogenase [NAD(+)] to synthesize sn-glycerol 3-phosphate. Second, the mitochondrial outer membrane enzyme glycerol-3-phosphate acyltransferase esterifies an acyl-group to the sn-1 position of sn-glycerol 3-phosphate to form 1-acyl-sn-glycerol 3-phosphate (lysophosphatidic acid or LPA). Third, the enzyme 1-acyl-sn-glycerol-3-phosphate acyltransferase converts LPA into phosphatidic acid (PA or 1,2-diacyl-sn-glycerol 3-phosphate) by esterifying an acyl-group to the sn-2 position of the glycerol backbone. PA is then transferred to the inner mitochondrial membrane to continue cardiolipin synthesis. Fourth, magnesium-dependent phosphatidate cytidylyltransferase catalyzes the conversion of PA into CDP-diacylglycerol. Fifth, CDP-diacylglycerol--glycerol-3-phosphate 3-phosphatidyltransferase synthesizes phosphatidylglycerophosphate (PGP). Sixth, phosphatidylglycerophosphatase and protein-tyrosine phosphatase dephosphorylates PGP to form phosphatidylglycerol (PG). Last, cardiolipin synthase catalyzes the synthesis of cardiolipin by transferring a phosphatidyl group from a second CDP-diacylglycerol to PG. It requires a divalent metal cation cofactor.

References
PMID 3027100, PMID 3755721, PMID 3015943, PMID 1721057, PMID 16682971, PMID 16141072